Metabolism of xenobiotics by cytochrome P450 in Streptococcus sp. HSISM1
Subsystem of 1316408.3 (emmamglass/Bacterial_Pathogens_GENRE_Database), a genome-scale metabolic model of Streptococcus sp. HSISM1. It holds 20 reactions and 5 genes.
The model file names no subsystems; reactions are grouped by the subsystem or pathway that their identifiers have in BiGG, VMH, KEGG or MetaCyc, so a group may be only a fragment of its pathway.
The model names genes by KEGG entries, such as std:SPPN_10495. These are probably homologs, not this organism's own genes.

- Chloral hydrate + NADH + H+ <-> Trichloroethanol + H2O + NAD in the cytosol. Trichloroethanol:NAD+ oxidoreductase (EC 1.1.1.1), encoded by std:SPPN_10495 or ski:D7D50_08870 or scp:HMPREF0833_11960.
- 2,3-Epoxyaflatoxin B1 + GSH <-> Aflatoxin B1exo-8,9-epoxide-GSH in the cytosol. glutathione-S-transferase (EC 2.5.1.18), encoded by sar:SAR0971 or sjp:SJA_C1-19860.
- 2,2-Dichlorooxirane + GSH <-> 2-(S-Glutathionyl)acetyl chloride + Cl- + H+ in the cytosol. 1,1-Dichloroethylene-Epoxide:Glutathione S-(Chloroepoxyethyl)Transferase [2-(S-Glutathionyl)Acetyl-Chloride-Forming] (EC 2.5.1.18), encoded by sar:SAR0971 or sjp:SJA_C1-19860.
- TCE + GSH <-> DCVG + H+ + Cl- in the cytosol. Trichloroethene:Glutathione S-(1,2-Dichlorovinyl)Transferase (EC 2.5.1.18), encoded by sar:SAR0971 or sjp:SJA_C1-19860.
- GSH + 2-(S-Glutathionyl)acetyl chloride <-> 2-(S-Glutathionyl)acetyl glutathione + H+ + Cl- in the cytosol. 2-(S-Glutathionyl)Acetyl-Chloride:Glutathione 2-(S-Glutathionyl)Acetyltransferase (EC 2.5.1.18), encoded by sar:SAR0971 or sjp:SJA_C1-19860.
- Chloroacetyl chloride + GSH <-> S-(2-Chloroacetyl)glutathione + H+ + Cl- in the cytosol. Chloroacetyl-Chloride:Glutathione S-Chloroacetyltransferase (EC 2.5.1.18), encoded by sar:SAR0971 or sjp:SJA_C1-19860.
- 1-Nitronaphthalene-5,6-oxide + GSH <-> 1-Nitro-5-hydroxy-6-glutathionyl-5,6-dihydronaphthalene in the cytosol. 1-Nitro-5-Hydroxy-6-Glutathionyl-5,6-Dihydronaphthalene Glutathione-Lyase (Epoxide-Forming) (EC 2.5.1.18), encoded by sar:SAR0971 or sjp:SJA_C1-19860.
- 1-Nitronaphthalene-7,8-oxide + GSH <-> 1-Nitro-7-hydroxy-8-glutathionyl-7,8-dihydronaphthalene in the cytosol. 1-Nitro-7-Hydroxy-8-Glutathionyl-7,8-Dihydronaphthalene Glutathione-Lyase (Epoxide-Forming) (EC 2.5.1.18), encoded by sar:SAR0971 or sjp:SJA_C1-19860.
- Bromobenzene-2,3-oxide + GSH <-> 2,3-Dihydro-2-S-glutathionyl-3-hydroxy bromobenzene in the cytosol. 2,3-Dihydro-2-S-Glutathionyl-3-Hydroxy Bromobenzene Glutathione-Lyase (Epoxide-Forming) (EC 2.5.1.18), encoded by sar:SAR0971 or sjp:SJA_C1-19860.
- Benzo[a]pyrene-cis-7,8-dihydrodiol + GSH <-> 7,8-Dihydro-7-hydroxy-8-S-glutathionyl-benzo[a]pyrene + H2O in the cytosol. 7,8-dihydro-7-hydroxy-8-S-glutathionyl-benzo[a]pyrene hydrolase (EC 2.5.1.18), encoded by sar:SAR0971 or sjp:SJA_C1-19860.
- (1S,2R)-Naphthalene epoxide + GSH <-> (1S)-Hydroxy-(2S)-glutathionyl-1,2-dihydronaphthalene in the cytosol. (1S)-Hydroxy-(2S)-Glutathionyl-1,2-Dihydronaphthalene Glutathione-Lyase (Epoxide-Forming) (EC 2.5.1.18), encoded by sar:SAR0971 or sjp:SJA_C1-19860.
- 2,2-Dichloroacetaldehyde + GSH <-> S-(2,2-Dichloro-1-hydroxy)ethyl glutathione in the cytosol. S-(2,2-Dichloro-1-Hydroxy)Ethyl-Glutathione 2,2-Dichloroacetaldehyde-Lyase (Glutathione-Forming) (EC 2.5.1.18), encoded by sar:SAR0971 or sjp:SJA_C1-19860.
- Benzo[a]pyrene-4,5-oxide + GSH <-> 4,5-Dihydro-4-hydroxy-5-S-glutathionyl-benzo[a]pyrene in the cytosol. 4,5-Dihydro-4-Hydroxy-5-S-Glutathionyl-Benzo[A]Pyrene Glutathione-Lyase (Epoxide-Forming) (EC 2.5.1.18), encoded by sar:SAR0971 or sjp:SJA_C1-19860.
- 2-Bromoacetaldehyde + GSH <-> HBr + S-(Formylmethyl)glutathione + H+ in the cytosol. 2-Bromoacetaldehyde:Glutathione S-(Formylmethyl)Transferase (EC 2.5.1.18), encoded by sar:SAR0971 or sjp:SJA_C1-19860.
- 1,2-Dibromoethane + GSH <-> Glutathione episulfonium ion + H+ + 2 HBr in the cytosol. 1,2-Dibromoethane:Glutathione Ethylenetransferase (EC 2.5.1.18), encoded by sar:SAR0971 or sjp:SJA_C1-19860.
- GSH + (1S,2R)-Naphthalene epoxide <-> (1R)-Glutathionyl-(2R)-hydroxy-1,2-dihydronaphthalene in the cytosol. (1R)-Glutathionyl-(2R)-Hydroxy-1,2-Dihydronaphthalene Glutathione-Lyase (Epoxide-Forming) (EC 2.5.1.18), encoded by sar:SAR0971 or sjp:SJA_C1-19860.
- Bromobenzene-3,4-oxide + GSH <-> 3,4-Dihydro-3-hydroxy-4-S-glutathionyl bromobenzene in the cytosol. 3,4-Dihydro-3-Hydroxy-4-S-Glutathionyl Bromobenzene Glutathione-Lyase (Epoxide-Forming) (EC 2.5.1.18), encoded by sar:SAR0971 or sjp:SJA_C1-19860.
- GSH + 1-Nitronaphthalene-5,6-oxide <-> 1-Nitro-5-glutathionyl-6-hydroxy-5,6-dihydronaphthalene in the cytosol. 1-Nitro-5-Glutathionyl-6-Hydroxy-5,6-Dihydronaphthalene Glutathione-Lyase (Epoxide-Forming) (EC 2.5.1.18), encoded by sar:SAR0971 or sjp:SJA_C1-19860.
- (1R,2S)-Naphthalene epoxide + GSH <-> (1R)-Hydroxy-(2R)-glutathionyl-1,2-dihydronaphthalene in the cytosol. (1R)-Hydroxy-(2R)-Glutathionyl-1,2-Dihydronaphthalene Glutathione-Lyase (Epoxide-Forming) (EC 2.5.1.18), encoded by sar:SAR0971 or sjp:SJA_C1-19860.
- GSH + 1-Nitronaphthalene-7,8-oxide <-> 1-Nitro-7-glutathionyl-8-hydroxy-7,8-dihydronaphthalene in the cytosol. 1-Nitro-7-Glutathionyl-8-Hydroxy-7,8-Dihydronaphthalene Glutathione-Lyase (Epoxide-Forming) (EC 2.5.1.18), encoded by sar:SAR0971 or sjp:SJA_C1-19860.

Genes: std:SPPN_10495, ski:D7D50_08870, scp:HMPREF0833_11960, sar:SAR0971, sjp:SJA_C1-19860